Metabolic pathways - Microbulbifer sp. THAF38 (part 8 of 8)
KEGG pathway mict01100
Organism: Microbulbifer sp. THAF38 (Prokaryotes > Bacteria > other Gammaproteobacteria > Microbulbifer)
Genes are placed on KEGG's reference pathway by orthology. The organism may not use every step.

[Further reactions]
  Raffinose <=> Melibiose. Raffinose + H2O <=> Melibiose + D-Fructose (R02410, EC 3.2.1.26). Catalysed by beta-fructofuranosidase: bfrA.
  Stachyose <=> D-Gal alpha 1->6D-Gal alpha 1->6D-Glucose. Stachyose + H2O <=> D-Gal alpha 1->6D-Gal alpha 1->6D-Glucose + D-Fructose (R03635, EC 3.2.1.26). Catalysed by beta-fructofuranosidase: bfrA.
  sn-Glycerol 3-phosphate <=> Glycerone phosphate. sn-Glycerol 3-phosphate + NAD+ <=> Glycerone phosphate + NADH + H+ (R00842, EC 1.1.1.94). Catalysed by glycerol-3-phosphate dehydrogenase (NAD(P)+): gpsA (FIU95_15050).
  sn-Glycerol 3-phosphate <=> Glycerone phosphate. sn-Glycerol 3-phosphate + NADP+ <=> Glycerone phosphate + NADPH + H+ (R00844, EC 1.1.1.94). Catalysed by glycerol-3-phosphate dehydrogenase (NAD(P)+): gpsA.
  sn-Glycerol 3-phosphate <=> Glycerol. ATP + Glycerol <=> ADP + sn-Glycerol 3-phosphate (R00847, EC 2.7.1.30). Catalysed by glycerol kinase: glpK (FIU95_05960).
  sn-Glycerol 3-phosphate <=> Glycerone phosphate. sn-Glycerol 3-phosphate + FAD <=> Glycerone phosphate + FADH2 (R00848, EC 1.1.5.3). Catalysed by glycerol-3-phosphate dehydrogenase: glpD (FIU95_04090).
  1-Organyl-2-lyso-sn-glycero-3-phosphocholine <=> 1-Radyl-2-acyl-sn-glycero-3-phosphocholine. 1-Radyl-2-acyl-sn-glycero-3-phosphocholine + H2O <=> 1-Organyl-2-lyso-sn-glycero-3-phosphocholine + Carboxylate (R07387, EC 3.1.1.4). Catalysed by phospholipase A1/A2: pldA.
  1,2-Diacyl-sn-glycerol <=> Phosphatidate. ATP + 1,2-Diacyl-sn-glycerol <=> ADP + Phosphatidate (R02240, EC 2.7.1.107). Catalysed by diacylglycerol kinase (ATP): dgkA (FIU95_01885).
  N-Acetyl-D-glucosamine 6-phosphate <=> D-Glucosamine 6-phosphate. N-Acetyl-D-glucosamine 6-phosphate + H2O <=> D-Glucosamine 6-phosphate + Acetate (R02059, EC 3.5.1.25). Catalysed by N-acetylglucosamine-6-phosphate deacetylase: nagA (FIU95_16185).
  Phytic acid <=> D-myo-Inositol 1,2,4,5,6-pentakisphosphate. Phytic acid + H2O <=> D-myo-Inositol 1,2,4,5,6-pentakisphosphate + Orthophosphate (R03371, EC 3.1.3.8). Catalysed by 3-phytase: phy (FIU95_18105).
  CDP-diacylglycerol <=> Phosphatidylglycerophosphate. CDP-diacylglycerol + sn-Glycerol 3-phosphate <=> CMP + Phosphatidylglycerophosphate (R01801, EC 2.7.8.5). Catalysed by CDP-diacylglycerol---glycerol-3-phosphate 3-phosphatidyltransferase: pgsA (FIU95_10565).
  Phosphatidylglycerophosphate <=> Phosphatidylglycerol. Phosphatidylglycerophosphate + H2O <=> Phosphatidylglycerol + Orthophosphate (R02029, EC 3.1.3.27). Catalysed by phosphatidylglycerophosphatase A: pgpA (FIU95_17765).
  D-Glucose 6-phosphate <=> D-Glucose. ATP + D-Glucose <=> ADP + D-Glucose 6-phosphate (R00299, EC 2.7.1.2). Catalysed by glucokinase: glk.
  D-Glucose 6-phosphate <=> D-Fructose 6-phosphate (R00771, EC 5.3.1.9). Catalysed by glucose-6-phosphate isomerase: pgi.
  Glutathione <=> Cys-Gly. Glutathione + H2O <=> Cys-Gly + L-Glutamate (R00494, EC 3.4.19.13). Catalysed by gamma-glutamyltranspeptidase / glutathione hydrolase: ggt (FIU95_20585).
  Cys-Gly <=> Glycine + L-Cysteine. Cys-Gly + H2O <=> L-Cysteine + Glycine (R00899, EC 3.4.11.1, 3.4.11.2, 3.4.11.23, 3.4.13.-). Catalysed by leucyl aminopeptidase: pepA (FIU95_05085); aminopeptidase N: pepN2 (FIU95_14825), pepN3 (FIU95_19315); dipeptidase D: pepD (FIU95_06980); PepB aminopeptidase: pepB (FIU95_01815).
  Glutathione <=> (5-L-Glutamyl)-L-amino acid. Glutathione + L-Amino acid <=> Cys-Gly + (5-L-Glutamyl)-L-amino acid (R01262, EC 2.3.2.2). Catalysed by gamma-glutamyltranspeptidase / glutathione hydrolase: ggt.
  Glutathione <=> R-S-Glutathione. RX + Glutathione <=> Halide + R-S-Glutathione (R03522, EC 2.5.1.18). Catalysed by glutathione S-transferase: yfcG (FIU95_07000), FIU95_13355, dcmA (FIU95_14980), gstB (FIU95_20875), gst (FIU95_20980).
  R-S-Glutathione <=> R-S-Cysteinylglycine. R-S-Glutathione + H2O <=> R-S-Cysteinylglycine + L-Glutamate (R03916, EC 2.3.2.2). Catalysed by gamma-glutamyltranspeptidase / glutathione hydrolase: ggt.
  R-S-Cysteinylglycine <=> S-Substituted L-cysteine. R-S-Cysteinylglycine + H2O <=> S-Substituted L-cysteine + Glycine (R04951, EC 3.4.11.1, 3.4.11.2, 3.4.11.23, 3.4.13.-). Catalysed by leucyl aminopeptidase: pepA; aminopeptidase N: pepN2, pepN3; dipeptidase D: pepD; PepB aminopeptidase: pepB.
  Glutathione disulfide <=> Glutathione. 2 Glutathione + NADP+ <=> Glutathione disulfide + NADPH + H+ (R00115, EC 1.8.1.7). Catalysed by glutathione reductase (NADPH): garB (FIU95_13095).
  Glutathione disulfide <=> Glutathione. Hydrogen peroxide + 2 Glutathione <=> Glutathione disulfide + 2 H2O (R00274, EC 1.11.1.9). Catalysed by glutathione peroxidase: gpx1 (FIU95_03175).
  L-Fuculose 1-phosphate <=> Glycerone phosphate. L-Fuculose 1-phosphate <=> Glycerone phosphate + (S)-Lactaldehyde (R02262, EC 4.1.2.17). Catalysed by L-fuculose-phosphate aldolase: novR1.
  Nitroalkane <=> Nitrite. Ethylnitronate + Oxygen + Reduced FMN <=> Acetaldehyde + Nitrite + FMN + H2O (R00025, EC 1.13.12.16). Catalysed by nitronate monooxygenase: FIU95_14635.
  4-Hydroxy-2-oxoglutarate <=> Glyoxylate. 4-Hydroxy-2-oxoglutarate <=> Pyruvate + Glyoxylate (R00470, EC 4.1.3.42). Catalysed by 2-dehydro-3-deoxyphosphogluconate aldolase / (4S)-4-hydroxy-2-oxoglutarate aldolase: eda.
  L-Asparagine <=> L-Aspartate. L-Asparagine + H2O <=> L-Aspartate + Ammonia (R00485, EC 3.5.1.1). Catalysed by L-asparaginase: ansA (FIU95_06450).
  Nitrile <=> Ammonia. Nitrile + 2 H2O <=> Carboxylate + Ammonia (R00540, EC 3.5.5.1). Catalysed by nitrilase: FIU95_06560.
  ITP <=> IMP. ITP + H2O <=> IMP + Diphosphate (R00720, EC 3.6.1.66). Catalysed by XTP/dITP diphosphohydrolase: rdgB; nucleoside triphosphate diphosphatase: mazG.
  ITP <=> IDP. ATP + IDP <=> ADP + ITP (R00722, EC 2.7.4.6). Catalysed by nucleoside-diphosphate kinase: ndk.
  Ethanol <=> Acetaldehyde. Ethanol + NADP+ <=> Acetaldehyde + NADPH + H+ (R00746, EC 1.1.1.2). Catalysed by alcohol/geraniol dehydrogenase (NADP+): ahr (FIU95_07485).
  Ethanol <=> Acetaldehyde. Ethanol + NAD+ <=> Acetaldehyde + NADH + H+ (R00754, EC 1.1.1.1). Catalysed by S-(hydroxymethyl)glutathione dehydrogenase / alcohol dehydrogenase: frmA.
  2-(alpha-Hydroxyethyl)thiamine diphosphate <=> Acetaldehyde. Acetaldehyde + Thiamin diphosphate <=> 2-(alpha-Hydroxyethyl)thiamine diphosphate (R00755, EC 4.1.1.1). Catalysed by pyruvate decarboxylase: pdc (FIU95_19035).
  ADP-ribose <=> D-Ribose 5-phosphate. ADP-ribose + H2O <=> AMP + D-Ribose 5-phosphate (R01054, EC 3.6.1.13, 3.6.1.-). Catalysed by ADP-ribose diphosphatase: nudF (FIU95_18940).
  O-Acetyl-L-homoserine <=> L-Homocysteine. O-Acetyl-L-homoserine + Hydrogen sulfide <=> L-Homocysteine + Acetate (R01287, EC 2.5.1.49). Catalysed by O-acetylhomoserine (thiol)-lyase: mdeA.
  Cob(I)alamin <=> Cobamide coenzyme. ATP + Cob(I)alamin <=> Triphosphate + Cobamide coenzyme (R01492, EC 2.5.1.17). Catalysed by cob(I)alamin adenosyltransferase: btuR.
  Deoxycytidine <=> dCMP. dCMP + H2O <=> Deoxycytidine + Orthophosphate (R01664, EC 3.1.3.5). Catalysed by 5'-nucleotidase: FIU95_09140, FIU95_11310.
  Pyridoxal <=> Pyridoxamine. Pyridoxamine + H2O + Oxygen <=> Pyridoxal + Ammonia + Hydrogen peroxide (R01710, EC 1.4.3.5). Catalysed by pyridoxamine 5'-phosphate oxidase: pdxH.
  Pyridoxal <=> Pyridoxine. Pyridoxine + Oxygen <=> Pyridoxal + Hydrogen peroxide (R01711, EC 1.4.3.5). Catalysed by pyridoxamine 5'-phosphate oxidase: pdxH.
  (R)-S-Lactoylglutathione <=> (R)-Lactate. (R)-S-Lactoylglutathione + H2O <=> Glutathione + (R)-Lactate (R01736, EC 3.1.2.6). Catalysed by hydroxyacylglutathione hydrolase: gloB3 (FIU95_12995), FIU95_18380.
  O-Acetyl-L-homoserine <=> L-Homoserine. Acetyl-CoA + L-Homoserine <=> CoA + O-Acetyl-L-homoserine (R01776, EC 2.3.1.31). Catalysed by homoserine O-acetyltransferase/O-succinyltransferase: metX.
  O-Acetyl-L-homoserine <=> L-Homocysteine. O-Acetyl-L-homoserine + Thiosulfate + Thioredoxin + H+ <=> L-Homocysteine + Sulfite + Thioredoxin disulfide + Acetate (R02026). Catalysed by O-acetylhomoserine (thiol)-lyase: mdeA.
  Imidazole-4-acetaldehyde <=> Imidazole-4-acetate. Imidazole-4-acetaldehyde + NAD+ + H2O <=> Imidazole-4-acetate + NADH + H+ (R04065, EC 1.2.1.3). Catalysed by aldehyde dehydrogenase (NAD+): alkH, ald2.
  Arachidonate <=> Phosphatidylcholine. Phosphatidylcholine + H2O <=> 1-Acyl-sn-glycero-3-phosphocholine + Arachidonate (R01317, EC 3.1.1.4). Catalysed by phospholipase A1/A2: pldA.
  Nicotinamide-beta-riboside <=> Nicotinamide D-ribonucleotide. Nicotinamide D-ribonucleotide + H2O <=> Nicotinamide-beta-riboside + Orthophosphate (R02323, EC 3.1.3.5). Catalysed by 5'-nucleotidase: FIU95_09140, FIU95_11310.
  Nicotinamide D-ribonucleotide <=> NAD+. NAD+ + H2O <=> AMP + Nicotinamide D-ribonucleotide (R00103, EC 3.6.1.22, 3.6.1.9). Catalysed by NAD+ diphosphatase: nudC; nucleoside triphosphate diphosphatase: mazG.
  Nicotinamide D-ribonucleotide <=> NAD+. ATP + Nicotinamide D-ribonucleotide <=> Diphosphate + NAD+ (R00137, EC 2.7.7.18). Catalysed by nicotinate-nucleotide adenylyltransferase: nadD.
  Nicotinamide D-ribonucleotide <=> Nicotinamide. Nicotinamide D-ribonucleotide + Diphosphate <=> Nicotinamide + 5-Phospho-alpha-D-ribose 1-diphosphate (R01271, EC 2.4.2.12). Catalysed by nicotinamide phosphoribosyltransferase: FIU95_00435.
  Nicotinamide D-ribonucleotide <=> Nicotinate D-ribonucleotide. Nicotinamide D-ribonucleotide + H2O <=> Nicotinate D-ribonucleotide + Ammonia (R02322, EC 3.5.1.42). Catalysed by nicotinamide-nucleotide amidase: pncC (FIU95_05945).
  Deoxyuridine <=> dUMP. dUMP + H2O <=> Deoxyuridine + Orthophosphate (R02102, EC 3.1.3.5). Catalysed by 5'-nucleotidase: FIU95_09140, FIU95_11310.
  (R)-S-Lactoylglutathione <=> Methylglyoxal. (R)-S-Lactoylglutathione <=> Glutathione + Methylglyoxal (R02530, EC 4.4.1.5). Catalysed by lactoylglutathione lyase: gloA (FIU95_07020).
  beta-D-Fructose 6-phosphate <=> alpha-D-Glucose 6-phosphate. alpha-D-Glucose 6-phosphate <=> beta-D-Fructose 6-phosphate (R02740, EC 5.3.1.9). Catalysed by glucose-6-phosphate isomerase: pgi.
  3-Oxoacyl-[acyl-carrier protein] <=> (3R)-3-Hydroxyacyl-[acyl-carrier protein]. (3R)-3-Hydroxyacyl-[acyl-carrier protein] + NADP+ <=> 3-Oxoacyl-[acyl-carrier protein] + NADPH + H+ (R02767, EC 1.1.1.100). Catalysed by 3-oxoacyl-[acyl-carrier protein] reductase: fabG2, fabG3.
  (3R)-3-Hydroxyacyl-[acyl-carrier protein] <=> trans-2,3-Dehydroacyl-[acyl-carrier protein]. (3R)-3-Hydroxyacyl-[acyl-carrier protein] <=> trans-2,3-Dehydroacyl-[acyl-carrier protein] + H2O (R10208, EC 4.2.1.59). Catalysed by 3-hydroxyacyl-[acyl-carrier protein] dehydratase / trans-2-decenoyl-[acyl-carrier protein] isomerase: fabA; 3-hydroxyacyl-[acyl-carrier-protein] dehydratase: fabZ.
  UDP-N-acetylmuramoyl-L-alanine <=> UDP-N-acetylmuramoyl-L-alanyl-D-glutamate. ATP + UDP-N-acetylmuramoyl-L-alanine + D-Glutamate <=> ADP + Orthophosphate + UDP-N-acetylmuramoyl-L-alanyl-D-glutamate (R02783, EC 6.3.2.9). Catalysed by UDP-N-acetylmuramoylalanine--D-glutamate ligase: murD (FIU95_15570).
  UDP-N-acetylmuramoyl-L-alanyl-gamma-D-glutamyl-L-lysine <=> UDPMurNAc(oyl-L-Ala-D-gamma-Glu-L-Lys-D-Ala-D-Ala). ATP + UDP-N-acetylmuramoyl-L-alanyl-gamma-D-glutamyl-L-lysine + D-Alanyl-D-alanine <=> ADP + Orthophosphate + UDPMurNAc(oyl-L-Ala-D-gamma-Glu-L-Lys-D-Ala-D-Ala) (R04573, EC 6.3.2.10). Catalysed by UDP-N-acetylmuramoyl-tripeptide--D-alanyl-D-alanine ligase: murF.
  UDPMurNAc(oyl-L-Ala-D-gamma-Glu-L-Lys-D-Ala-D-Ala) <=> MurAc(oyl-L-Ala-D-gamma-Glu-L-Lys-D-Ala-D-Ala)-diphospho-undecaprenol. UDPMurNAc(oyl-L-Ala-D-gamma-Glu-L-Lys-D-Ala-D-Ala) + di-trans,poly-cis-Undecaprenyl phosphate <=> UMP + MurAc(oyl-L-Ala-D-gamma-Glu-L-Lys-D-Ala-D-Ala)-diphospho-undecaprenol (R05629, EC 2.7.8.13). Catalysed by phospho-N-acetylmuramoyl-pentapeptide-transferase: mraY.
  MurAc(oyl-L-Ala-D-gamma-Glu-L-Lys-D-Ala-D-Ala)-diphospho-undecaprenol <=> Undecaprenyl-diphospho-N-acetylmuramoyl-(N-acetylglucosamine)-L-alanyl-gamma-D-glutamyl-L-lysyl-D-alanyl-D-alanine. MurAc(oyl-L-Ala-D-gamma-Glu-L-Lys-D-Ala-D-Ala)-diphospho-undecaprenol + UDP-N-acetyl-alpha-D-glucosamine <=> Undecaprenyl-diphospho-N-acetylmuramoyl-(N-acetylglucosamine)-L-alanyl-gamma-D-glutamyl-L-lysyl-D-alanyl-D-alanine + UDP (R05662, EC 2.4.1.227). Catalysed by UDP-N-acetylglucosamine--N-acetylmuramyl-(pentapeptide) pyrophosphoryl-undecaprenol N-acetylglucosamine transferase: murG2.
  XTP <=> Xanthosine 5'-phosphate. XTP + H2O <=> Xanthosine 5'-phosphate + Diphosphate (R02720, EC 3.6.1.66). Catalysed by XTP/dITP diphosphohydrolase: rdgB.
  Pantetheine <=> Pantetheine 4'-phosphate. ATP + Pantetheine <=> ADP + Pantetheine 4'-phosphate (R02971, EC 2.7.1.33). Catalysed by type III pantothenate kinase: coaX.
  Leukotriene B4 <=> Leukotriene A4. Leukotriene A4 + H2O <=> Leukotriene B4 (R03057, EC 3.3.2.6). Catalysed by leukotriene-A4 hydrolase: pepN1 (FIU95_01565).
  UDP-N-acetylmuramoyl-L-alanine <=> UDP-N-acetylmuramate. ATP + UDP-N-acetylmuramate + L-Alanine <=> ADP + Orthophosphate + UDP-N-acetylmuramoyl-L-alanine (R03193, EC 6.3.2.8). Catalysed by UDP-N-acetylmuramate--alanine ligase: murC (FIU95_15555).
  4-Trimethylammoniobutanal <=> 4-Trimethylammoniobutanoate. 4-Trimethylammoniobutanal + NAD+ + H2O <=> 4-Trimethylammoniobutanoate + NADH + H+ (R03283, EC 1.2.1.3). Catalysed by aldehyde dehydrogenase (NAD+): alkH, ald2.
  2-Carboxy-2,5-dihydro-5-oxofuran-2-acetate <=> 3-Carboxy-cis,cis-muconate (R03307, EC 5.5.1.2). Catalysed by 3-carboxy-cis,cis-muconate cycloisomerase: pcaB (FIU95_06825).
  Carbamate <=> Carbamoyl phosphate. ATP + Carbamate <=> ADP + Carbamoyl phosphate (R01395, EC 6.3.5.5). Catalysed by carbamoyl-phosphate synthase large subunit: carB; carbamoyl-phosphate synthase small subunit: carA.
  L-Selenocysteine <=> L-Alanine + Hydrogen selenide. L-Selenocysteine + Reduced acceptor <=> Hydrogen selenide + L-Alanine + Acceptor (R03599, EC 4.4.1.16). Catalysed by cysteine desulfurase / selenocysteine lyase: sufS (FIU95_13155).
  Hydrogen selenide <=> Selenophosphoric acid. ATP + Hydrogen selenide + H2O <=> AMP + Selenophosphoric acid + Orthophosphate (R03595, EC 2.7.9.3). Catalysed by selenide, water dikinase: selD (FIU95_18300).
  Linoleate <=> Phosphatidylcholine. Phosphatidylcholine + H2O <=> 1-Acyl-sn-glycero-3-phosphocholine + Linoleate (R07064, EC 3.1.1.4). Catalysed by phospholipase A1/A2: pldA.
  Glutaminyl-tRNA <=> L-Glutamine. ATP + L-Glutamine + tRNA(Gln) <=> AMP + Diphosphate + Glutaminyl-tRNA (R03652, EC 6.1.1.18). Catalysed by glutaminyl-tRNA synthetase: glnS (FIU95_08300).
  Phylloquinone <=> Phylloquinol. Phylloquinone + NADH + H+ <=> Phylloquinol + NAD+ (R03816, EC 1.6.5.2). Catalysed by NAD(P)H dehydrogenase (quinone): FIU95_14505.
  Glutaminyl-tRNA <=> L-Glutamyl-tRNA(Gln). Glutaminyl-tRNA + L-Glutamate + Orthophosphate + ADP <=> L-Glutamyl-tRNA(Gln) + L-Glutamine + ATP + H2O (R03905, EC 6.3.5.7). Catalysed by aspartyl-tRNA(Asn)/glutamyl-tRNA(Gln) amidotransferase subunit A: aam (FIU95_14160), gatA (FIU95_15925); aspartyl-tRNA(Asn)/glutamyl-tRNA(Gln) amidotransferase subunit B: gatB (FIU95_15930); aspartyl-tRNA(Asn)/glutamyl-tRNA(Gln) amidotransferase subunit C: gatC (FIU95_15920).
  3-Hydroxyisovaleryl-CoA <=> 3-Methylcrotonyl-CoA. 3-Hydroxyisovaleryl-CoA <=> 3-Methylcrotonyl-CoA + H2O (R04137, EC 4.2.1.17). Catalysed by 3-hydroxyacyl-CoA dehydrogenase / enoyl-CoA hydratase / 3-hydroxybutyryl-CoA epimerase: fadJ; 3-hydroxyacyl-CoA dehydrogenase / enoyl-CoA hydratase / 3-hydroxybutyryl-CoA epimerase / enoyl-CoA isomerase: fadB2.
  (2S,3S)-3-Hydroxy-2-methylbutanoyl-CoA <=> 2-Methylacetoacetyl-CoA. (2S,3S)-3-Hydroxy-2-methylbutanoyl-CoA + NAD+ <=> 2-Methylacetoacetyl-CoA + NADH + H+ (R04203, EC 1.1.1.35). Catalysed by 3-hydroxyacyl-CoA dehydrogenase / enoyl-CoA hydratase / 3-hydroxybutyryl-CoA epimerase: fadJ; 3-hydroxyacyl-CoA dehydrogenase / enoyl-CoA hydratase / 3-hydroxybutyryl-CoA epimerase / enoyl-CoA isomerase: fadB2.
  (2S,3S)-3-Hydroxy-2-methylbutanoyl-CoA <=> 2-Methylbut-2-enoyl-CoA. (2S,3S)-3-Hydroxy-2-methylbutanoyl-CoA <=> 2-Methylbut-2-enoyl-CoA + H2O (R04204, EC 4.2.1.17). Catalysed by 3-hydroxyacyl-CoA dehydrogenase / enoyl-CoA hydratase / 3-hydroxybutyryl-CoA epimerase: fadJ; 3-hydroxyacyl-CoA dehydrogenase / enoyl-CoA hydratase / 3-hydroxybutyryl-CoA epimerase / enoyl-CoA isomerase: fadB2.
  2-Methylbut-2-enoyl-CoA <=> (S)-2-Methylbutanoyl-CoA. (S)-2-Methylbutanoyl-CoA + Acceptor <=> 2-Methylbut-2-enoyl-CoA + Reduced acceptor (R03172, EC 1.3.8.7). Catalysed by acyl-CoA dehydrogenase: acdA3, FIU95_11985, bbsG.
  4-Hydroxyphenylethanol <=> 4-Hydroxyphenylacetaldehyde. 4-Hydroxyphenylethanol + NAD+ <=> 4-Hydroxyphenylacetaldehyde + NADH + H+ (R04304, EC 1.1.1.90). Catalysed by aryl-alcohol dehydrogenase: xylB.
  5-Hydroxyindoleacetaldehyde <=> 5-Hydroxyindoleacetate. 5-Hydroxyindoleacetaldehyde + NAD+ + H2O <=> 5-Hydroxyindoleacetate + H+ + NADH (R04903, EC 1.2.1.3). Catalysed by aldehyde dehydrogenase (NAD+): alkH, ald2.
  Selenohomocysteine <=> L-Selenomethionine. Selenohomocysteine + 5-Methyltetrahydropteroyltri-L-glutamate <=> L-Selenomethionine + Tetrahydropteroyltri-L-glutamate (R09365, EC 2.1.1.13, 2.1.1.14). Catalysed by 5-methyltetrahydrofolate--homocysteine methyltransferase: metH; 5-methyltetrahydropteroyltriglutamate--homocysteine methyltransferase: metE.
  L-Selenomethionine <=> Selenomethionyl-tRNA(Met). ATP + L-Selenomethionine + tRNA(Met) <=> AMP + Diphosphate + Selenomethionyl-tRNA(Met) (R04773, EC 6.1.1.10). Catalysed by methionyl-tRNA synthetase: metG (FIU95_03445).
  trans-3-Chloroacrylic acid <=> trans-3-Chloroallyl aldehyde. trans-3-Chloroallyl aldehyde + H2O <=> trans-3-Chloroacrylic acid + 2 H+ (R05237, EC 1.2.1.3). Catalysed by aldehyde dehydrogenase (NAD+): alkH, ald2.
  trans-3-Chloroallyl aldehyde <=> trans-3-Chloro-2-propene-1-ol. trans-3-Chloro-2-propene-1-ol + NAD+ <=> trans-3-Chloroallyl aldehyde + NADH + H+ (R05233, EC 1.1.1.1). Catalysed by S-(hydroxymethyl)glutathione dehydrogenase / alcohol dehydrogenase: frmA.
  trans-3-Chloro-2-propene-1-ol <=> trans-1,3-Dichloropropene. trans-1,3-Dichloropropene + H2O <=> trans-3-Chloro-2-propene-1-ol + Hydrochloric acid (R05367, EC 3.8.1.5). Catalysed by haloalkane dehalogenase: dhlA (FIU95_06845), dhmA (FIU95_07325).
  cis-3-Chloroacrylic acid <=> cis-3-Chloroallyl aldehyde. cis-3-Chloroallyl aldehyde + H2O <=> cis-3-Chloroacrylic acid + 2 H+ (R05238, EC 1.2.1.3). Catalysed by aldehyde dehydrogenase (NAD+): alkH, ald2.
  cis-3-Chloroallyl aldehyde <=> cis-3-Chloro-2-propene-1-ol. cis-3-Chloro-2-propene-1-ol + NAD+ <=> cis-3-Chloroallyl aldehyde + NADH + H+ (R05234, EC 1.1.1.1). Catalysed by S-(hydroxymethyl)glutathione dehydrogenase / alcohol dehydrogenase: frmA.
  cis-3-Chloro-2-propene-1-ol <=> cis-1,3-Dichloropropene. cis-1,3-Dichloropropene + H2O <=> cis-3-Chloro-2-propene-1-ol + Hydrochloric acid (R05368, EC 3.8.1.5). Catalysed by haloalkane dehalogenase: dhlA, dhmA.
  Chloroacetic acid <=> Chloroacetaldehyde. Chloroacetaldehyde + NAD+ + H2O <=> Chloroacetic acid + NADH + H+ (R05286, EC 1.2.1.3). Catalysed by aldehyde dehydrogenase (NAD+): alkH, ald2.
  2-Chloroethanol <=> 1,2-Dichloroethane. 1,2-Dichloroethane + H2O <=> 2-Chloroethanol + Hydrochloric acid (R05284, EC 3.8.1.5). Catalysed by haloalkane dehalogenase: dhlA, dhmA.
  1-(1-Alkenyl)-sn-glycero-3-phosphoethanolamine <=> O-1-Alk-1-enyl-2-acyl-sn-glycero-3-phosphoethanolamine. O-1-Alk-1-enyl-2-acyl-sn-glycero-3-phosphoethanolamine + H2O <=> 1-(1-Alkenyl)-sn-glycero-3-phosphoethanolamine + Carboxylate (R07379, EC 3.1.1.4). Catalysed by phospholipase A1/A2: pldA.
  Linamarin <=> Acetone cyanohydrin. Linamarin + H2O <=> Acetone cyanohydrin + beta-D-Glucose (R10040, EC 3.2.1.21). Catalysed by beta-glucosidase: bglX.
  (S)-2-Aminobutanoate <=> 2-Oxobutanoate. (S)-2-Aminobutanoate + 2-Oxoglutarate <=> 2-Oxobutanoate + L-Glutamate (R10991, EC 2.6.1.42). Catalysed by branched-chain amino acid aminotransferase: ilvE1, ilvE2.
  (S)-2-Aminobutanoate <=> gamma-L-Glutamyl-L-2-aminobutyrate. ATP + L-Glutamate + (S)-2-Aminobutanoate <=> ADP + Orthophosphate + gamma-L-Glutamyl-L-2-aminobutyrate (R10993, EC 6.3.2.2). Catalysed by glutamate---cysteine ligase: gshA.
  gamma-L-Glutamyl-L-2-aminobutyrate <=> Ophthalmate. ATP + gamma-L-Glutamyl-L-2-aminobutyrate + Glycine <=> ADP + Orthophosphate + Ophthalmate (R10994, EC 6.3.2.3). Catalysed by glutathione synthase: gshB.
  H. pylori KDO2-lipid IVA <=> Stearoyl-KDO2-lipid IVA. Octadecanoyl-[acyl-carrier protein] + H. pylori KDO2-lipid IVA <=> Stearoyl-KDO2-lipid IVA + Acyl-carrier protein (R12193, EC 2.3.1.-). Catalysed by Kdo2-lipid IVA lauroyltransferase/acyltransferase: htrB1, htrB2.
  Acyl-[acyl-carrier protein] <=> Acyl phosphate. Acyl-[acyl-carrier protein] + Orthophosphate <=> Acyl phosphate + Acyl-carrier protein (R12240, EC 2.3.1.274). Catalysed by phosphate acyltransferase: plsX (FIU95_09025).
  Daidzin <=> Daidzein. Daidzin + H2O <=> Daidzein + beta-D-Glucose (R13051, EC 3.2.1.21). Catalysed by beta-glucosidase: bglX.
  Acyl-[acyl-carrier protein] + Malonyl-[acyl-carrier protein] <=> 3-Oxoacyl-[acyl-carrier protein] + CO2 + Acyl-carrier protein (R02768, EC 2.3.1.179, 2.3.1.41). Catalysed by 3-oxoacyl-[acyl-carrier-protein] synthase I: fabB; 3-oxoacyl-[acyl-carrier-protein] synthase II: fabF1.
  1,3,4,6-Tetrachloro-1,4-cyclohexadiene + H2O <=> 2,4,5-Trichloro-2,5-cyclohexadiene-1-ol + Hydrochloric acid (R05369, EC 3.8.1.5). Catalysed by haloalkane dehalogenase: dhlA, dhmA.
  2,4,5-Trichloro-2,5-cyclohexadiene-1-ol + H2O <=> 2,5-Dichloro-2,5-cyclohexadiene-1,4-diol + Hydrochloric acid (R05370, EC 3.8.1.5). Catalysed by haloalkane dehalogenase: dhlA, dhmA.

[Other genes on the map]
  FIU95_05375: hypothetical protein [K00404; EC 7.1.1.9]
  FIU95_05380: Cytochrome C oxidase, mono-heme subunit/FixO [K00405]
  ccoP2 (FIU95_05390): Cbb3-type cytochrome c oxidase subunit CcoP2 [K00406]
  FIU95_05385: Cbb3-type cytochrome oxidase component FixQ [K00407]
  petA (FIU95_15755): Ubiquinol-cytochrome c reductase iron-sulfur subunit [K00411; EC 7.1.1.8]
  fbcH (FIU95_15750): Cytochrome b/c1 [K00412]
  FIU95_04605: Fatty acid desaturase [K00507; EC 1.14.19.1]
  FIU95_04610: Fatty acid desaturase [K00507; EC 1.14.19.1]
  yloB (FIU95_18410): Calcium-transporting ATPase [K01535; EC 7.1.2.1]
  atpB (FIU95_21030): ATP synthase subunit a [K02108]
  atpF (FIU95_21020): ATP synthase subunit b [K02109]
  atpE (FIU95_21025): ATP synthase subunit c [K02110]
  atpA (FIU95_21010): ATP synthase subunit alpha [K02111; EC 7.1.2.2, 7.2.2.1]
  atpD (FIU95_21000): ATP synthase subunit beta [K02112; EC 7.1.2.2, 7.2.2.1]
  atpH (FIU95_21015): ATP synthase subunit delta [K02113]
  atpC (FIU95_20995): ATP synthase epsilon chain [K02114]
  atpG (FIU95_21005): ATP synthase gamma chain [K02115]
  ctaG (FIU95_00220): Cytochrome c oxidase assembly protein CtaG [K02258]
  ctaD (FIU95_00215): Cytochrome c oxidase subunit 1 [K02274; EC 7.1.1.9]
  ctaC (FIU95_00210): Cytochrome c oxidase subunit 2 precursor [K02275; EC 7.1.1.9]
  ctaE (FIU95_00225): Cytochrome c oxidase subunit 3 [K02276; EC 7.1.1.9]
  cyoC (FIU95_13790): Cytochrome bo(3) ubiquinol oxidase subunit 3 [K02299]
  cyoD (FIU95_13785): Cytochrome bo(3) ubiquinol oxidase subunit 4 [K02300]
  ftsI (FIU95_15590): Peptidoglycan synthase FtsI precursor [K03587; EC 3.4.16.4]
  ndh1 (FIU95_14140): NADH dehydrogenase [K03885; EC 1.6.5.9]
  ndh2 (FIU95_18305): NADH dehydrogenase [K03885; EC 1.6.5.9]
  mrcB (FIU95_02140): Penicillin-binding protein 1B [K05365; EC 2.4.99.28, 3.4.16.4]
  mrcA (FIU95_01050): Penicillin-binding protein 1A [K05366; EC 2.4.99.28, 3.4.16.4]
  pbpF (FIU95_10680): Penicillin-binding protein 1F [K05367; EC 2.4.99.28]
  spoVD (FIU95_16490): Stage V sporulation protein D [K05515; EC 3.4.16.4]
  dacA (FIU95_16470): D-alanyl-D-alanine carboxypeptidase DacA precursor [K07258; EC 3.4.16.4]
  FIU95_19475: Ureidoglycolate lyase [K29029; EC 5.3.2.2]

[Modules complete in this genome]
  Valine/isoleucine biosynthesis, pyruvate => valine / 2-oxobutanoate => isoleucine (M00019)
  Serine biosynthesis, glycerate-3P => serine (M00020)
  Cysteine biosynthesis, serine => cysteine (M00021)
  Shikimate pathway, phosphoenolpyruvate + erythrose-4P => chorismate (M00022)
  Tryptophan biosynthesis, chorismate => tryptophan (M00023)
  Tetrahydrofolate biosynthesis, GTP => THF (M00126)
  Histidine biosynthesis, PRPP => histidine (M00026)
  Ornithine biosynthesis, glutamate => ornithine (M00028)
  De novo purine biosynthesis, PRPP + glutamine => IMP (M00048)
  Adenine ribonucleotide biosynthesis, IMP => ADP,ATP (M00049)
  Guanine ribonucleotide biosynthesis, IMP => GDP,GTP (M00050)
  Pyrimidine ribonucleotide biosynthesis, UMP => UDP/UTP,CDP/CTP (M00052)
  Cytochrome c oxidase, cbb3-type (M00156)
  Ectoine biosynthesis, aspartate => ectoine (M00033)
  Deoxyribonucleotide biosynthesis, ADP/GDP/CDP/UDP => dATP/dGTP/dCTP/dUTP (M00053)
  Leucine degradation, leucine => acetoacetate + acetyl-CoA (M00036)
  beta-Oxidation, acyl-CoA synthesis (M00086)
  CMP-KDO biosynthesis, ribulose-5P => CMP-KDO (M00063)
  Histidine degradation, histidine => N-formiminoglutamate => glutamate (M00045)
  NADH:quinone oxidoreductase, prokaryotes (M00144)
  Succinate dehydrogenase, prokaryotes (M00149)
  Citrate cycle, first carbon oxidation, oxaloacetate => 2-oxoglutarate (M00010)
  Citrate cycle, second carbon oxidation, 2-oxoglutarate => oxaloacetate (M00011)
  Glyoxylate cycle (M00012)
  Glycolysis, core module involving three-carbon compounds (M00002)
  Pentose phosphate pathway (Pentose phosphate cycle) (M00004)
  PRPP biosynthesis, ribose-5P => PRPP (M00005)
  Pentose phosphate pathway, oxidative phase, glucose-6P => ribulose-5P (M00006)
  Glycolysis (Embden-Meyerhof pathway), glucose => pyruvate (M00001)
  NAD biosynthesis, aspartate => quinolinate => NAD (M00115)
  Ubiquinone biosynthesis, prokaryotes, chorismate (+ polyprenyl-PP) => ubiquinol (M00117)
  Glutathione biosynthesis, glutamate => glutathione (M00118)
  Pantothenate biosynthesis, valine/L-aspartate => pantothenate (M00119)
  Pentose phosphate pathway, non-oxidative phase, fructose-6P => ribose-5P (M00007)
  Entner-Doudoroff pathway, glucose-6P => glyceraldehyde-3P + pyruvate (M00008)
  Citrate cycle (TCA cycle, Krebs cycle) (M00009)
  Proline biosynthesis, glutamate => proline (M00015)
  Lysine biosynthesis, succinyl-DAP pathway, aspartate => lysine (M00016)
  Coenzyme A biosynthesis, pantothenate => CoA (M00120)
  Heme biosynthesis, plants and bacteria, glutamate => heme (M00121)
  Biotin biosynthesis, pimeloyl-ACP/CoA => biotin (M00123)
  Pyridoxal phosphate biosynthesis, erythrose-4P => pyridoxal-P (M00124)
  Cytochrome c oxidase, prokaryotes (M00155)
  UDP-Glc biosynthesis, Glc => UDP-Glc (M00549)
  Betaine biosynthesis, choline => betaine (M00555)
  Glycine cleavage system (M00621)
  Cytochrome o ubiquinol oxidase (M00417)
  Isoleucine biosynthesis, threonine => 2-oxobutanoate => isoleucine (M00570)
  F-type ATPase, prokaryotes and chloroplasts (M00157)
  Phosphate acetyltransferase-acetate kinase pathway, acetyl-CoA => acetate (M00579)
  Leucine biosynthesis, 2-oxoisovalerate => 2-oxoisocaproate (M00432)
  Fatty acid biosynthesis, initiation (M00082)
  Fatty acid biosynthesis, elongation (M00083)
  CAM (Crassulacean acid metabolism), dark (M00168)
  Pyruvate oxidation, pyruvate => acetyl-CoA (M00307)
  beta-Oxidation (M00087)
  Phosphatidylethanolamine (PE) biosynthesis, PA => PS => PE (M00093)
  Arginine biosynthesis, ornithine => arginine (M00844)
  Siroheme biosynthesis, glutamyl-tRNA => siroheme (M00846)
  dTDP-L-Rha biosynthesis, Glc-1P => dTDP-L-Rha (M00793)
  Lipoic acid biosynthesis, plants and bacteria, octanoyl-ACP => dihydrolipoyl-E2/H (M00881)
  Molybdenum cofactor biosynthesis, GTP => molybdenum cofactor (M00880)
  Proline degradation, proline => glutamate (M00970)
  UDP-GlcNAc biosynthesis, prokaryotes, Fru-6P => UDP-GlcNAc (M00909)
  Aerobactin biosynthesis, lysine => aerobactin (M00918)
  UDP-MurNAc biosynthesis, Fru-6P => UDP-MurNAc (M00995)
  UDP-QuiNAc biosynthesis, UDP-GlcNAc => UDP-QuiNAc (M01009)
  UDP-ManNAcA biosynthesis, UDP-GlcNAc => UDP-ManNAcA (M01014)
  UDP-MurNAc biosynthesis, anhMurNAc => UDP-MurNAc (M00996)
  Methylcitrate cycle (M00982)
  GDP-Man biosynthesis, Fru-6P => GDP-Man (M01000)

[Related pathways]
  Glycolysis / Gluconeogenesis; Citrate cycle (TCA cycle); Pentose phosphate pathway; Pentose and glucuronate interconversions; Fructose and mannose metabolism; Galactose metabolism; Ascorbate and aldarate metabolism; Fatty acid biosynthesis; Fatty acid elongation; Fatty acid degradation; Mycolic acid biosynthesis; Steroid biosynthesis; Ubiquinone and other terpenoid-quinone biosynthesis; Oxidative phosphorylation; Arginine biosynthesis; Purine metabolism; Pyrimidine metabolism; Alanine, aspartate and glutamate metabolism; Glycine, serine and threonine metabolism; Monobactam biosynthesis; Cysteine and methionine metabolism; Valine, leucine and isoleucine degradation; Valine, leucine and isoleucine biosynthesis; Lysine biosynthesis; Lysine degradation; Arginine and proline metabolism; Carbapenem biosynthesis; Histidine metabolism; Tyrosine metabolism; Phenylalanine metabolism; Chlorocyclohexane and chlorobenzene degradation; Benzoate degradation; Tryptophan metabolism; Phenylalanine, tyrosine and tryptophan biosynthesis; Novobiocin biosynthesis; beta-Alanine metabolism; Taurine and hypotaurine metabolism; Selenocompound metabolism; Cyanoamino acid metabolism; D-Amino acid metabolism; Glutathione metabolism; Starch and sucrose metabolism; Amino sugar and nucleotide sugar metabolism; Streptomycin biosynthesis; Polyketide sugar unit biosynthesis; Acarbose and validamycin biosynthesis; Lipopolysaccharide biosynthesis; O-Antigen nucleotide sugar biosynthesis; Exopolysaccharide biosynthesis; Peptidoglycan biosynthesis; Teichoic acid biosynthesis; Glycerolipid metabolism; Inositol phosphate metabolism; Glycerophospholipid metabolism; Ether lipid metabolism; Arachidonic acid metabolism; alpha-Linolenic acid metabolism; Sphingolipid metabolism; Pyruvate metabolism; Xylene degradation; Chloroalkane and chloroalkene degradation; Naphthalene degradation; Aminobenzoate degradation; Glyoxylate and dicarboxylate metabolism; Propanoate metabolism; Styrene degradation; Butanoate metabolism; C5-Branched dibasic acid metabolism; One carbon pool by folate; Methane metabolism; Carbon fixation by Calvin cycle; Other carbon fixation pathways; Thiamine metabolism; Riboflavin metabolism; Vitamin B6 metabolism; Nicotinate and nicotinamide metabolism; Pantothenate and CoA biosynthesis; Biotin metabolism; Lipoic acid metabolism; Folate biosynthesis; Porphyrin metabolism; Terpenoid backbone biosynthesis; Pinene, camphor and geraniol degradation; Nitrogen metabolism; Sulfur metabolism; Caprolactam degradation; Degradation of flavonoids; Biosynthesis of various other secondary metabolites; Biosynthesis of various plant secondary metabolites; Biosynthesis of unsaturated fatty acids; Biosynthesis of enediyne antibiotics
